One subsystem of KBase model GCF_000012005.1, a genome-scale metabolic model of Shigella dysenteriae Sd197: 83 reactions and 67 genes.
The model file names no subsystems; reactions are grouped by the subsystem or pathway that their identifiers have in BiGG, VMH, KEGG or MetaCyc, so a group may be only a fragment of its pathway.

reaction | equation | compartment | EC | gene rule | PMID
ADNt2r | H+ [extracellular space] + Adenosine [extracellular space] <-> H+ [cytosol] + Adenosine [cytosol] | several | - | SDY_3108 | -
L-methionine R-oxide transport via ABC system | H2O [cytosol] + ATP [cytosol] + L-methionine R-oxide [extracellular space] -> ADP [cytosol] + Phosphate [cytosol] + H+ [cytosol] + L-methionine R-oxide [cytosol] | several | - | SDY_4499 and SDY_0216 and SDY_0217 | -
Lead (Pb+2) ABC transporter | H2O [cytosol] + ATP [cytosol] + Pb [cytosol] -> ADP [cytosol] + Phosphate [cytosol] + H+ [cytosol] + Pb [extracellular space] | several | - | SDY_3620 and SDY_0434 | -
glycine transport in/out via proton symport | Glycine [extracellular space] + H+ [extracellular space] <-> Glycine [cytosol] + H+ [cytosol] | several | 2.A.3.1.- | SDY_1702 or SDY_4378 | -
oligopeptide-transporting ATPase | H2O [cytosol] + ATP [cytosol] + L-alanylglycine [extracellular space] -> ADP [cytosol] + Phosphate [cytosol] + H+ [cytosol] + L-alanylglycine [cytosol] | several | 3.6.3.23, 3.A.1.5.- | SDY_1305 or (SDY_0900 and SDY_1303) or SDY_1304 or SDY_4567 or (SDY_3217 and SDY_1301) | -
deoxyuridine transport in via proton symport | H+ [extracellular space] + Deoxyuridine [extracellular space] <-> H+ [cytosol] + Deoxyuridine [cytosol] | several | - | SDY_3108 | -
Dipeptide transport via ABC system (ala-thr) | H2O [cytosol] + ATP [cytosol] + ala-L-Thr-L [extracellular space] -> ADP [cytosol] + Phosphate [cytosol] + H+ [cytosol] + ala-L-Thr-L [cytosol] | several | 3.A.1.5.- | SDY_1305 or (SDY_0900 and SDY_1303) or SDY_1304 or SDY_4567 or (SDY_1301 and SDY_3217) | -
phosphate ABC transporter permease protein | PPi [cytosol] + H+ [cytosol] -> PPi [extracellular space] + H+ [extracellular space] | several | - | SDY_3086 and SDY_3569 | -
Dipeptide transport via ABC system (ala-glu) | H2O [cytosol] + ATP [cytosol] + ala-L-glu-L [extracellular space] -> ADP [cytosol] + Phosphate [cytosol] + H+ [cytosol] + ala-L-glu-L [cytosol] | several | 3.A.1.5.- | SDY_1305 or (SDY_0900 and SDY_1303) or SDY_1304 or SDY_4567 or (SDY_1301 and SDY_3217) | -
salicin transport via PEP:Pyr PTS | Phosphoenolpyruvate [cytosol] + Salicin [extracellular space] <-> Pyruvate [cytosol] + Salicin-6P [cytosol] | several | - | SDY_3782 and SDY_2613 | -
INSt2r | H+ [extracellular space] + Inosine [extracellular space] <-> H+ [cytosol] + Inosine [cytosol] | several | - | SDY_3108 | -
Transport of cytidine, extracellular | H+ [extracellular space] + Cytidine [extracellular space] <-> H+ [cytosol] + Cytidine [cytosol] | several | - | SDY_3108 | -
glycerol-3-phosphate transport in via proton symport | H+ [extracellular space] + Glycerol-3-phosphate [extracellular space] <-> H+ [cytosol] + Glycerol-3-phosphate [cytosol] | several | - | SDY_P086 and SDY_2435 | -
Transport of thymidine, extracellular | H+ [extracellular space] + Thymidine [extracellular space] <-> H+ [cytosol] + Thymidine [cytosol] | several | - | SDY_3108 | -
Branched chain amino acid:H+ symporter (Leucine) | H+ [extracellular space] + L-Leucine [extracellular space] <-> H+ [cytosol] + L-Leucine [cytosol] | several | - | SDY_0336 | -
oligopeptide-transporting ATPase | H2O [cytosol] + ATP [cytosol] + Cys-Gly [extracellular space] -> ADP [cytosol] + Phosphate [cytosol] + H+ [cytosol] + Cys-Gly [cytosol] | several | 3.6.3.23, 3.A.1.5.- | SDY_1305 or (SDY_0900 and SDY_1303) or SDY_1304 or SDY_4567 or (SDY_1301 and SDY_3217) | -
Ammonia transport via diffusion | NH3 [extracellular space] <-> NH3 [cytosol] | several | - | SDY_0388 | -
hexanesulfonate transport via ABC system | H2O [cytosol] + ATP [cytosol] + hexanesulfonate [extracellular space] -> ADP [cytosol] + Phosphate [cytosol] + H+ [cytosol] + hexanesulfonate [cytosol] | several | - | SDY_2323 and SDY_2320 | -
oligopeptide-transporting ATPase | H2O [cytosol] + ATP [cytosol] + Gly-Met [extracellular space] -> ADP [cytosol] + Phosphate [cytosol] + H+ [cytosol] + Gly-Met [cytosol] | several | 3.6.3.23, 3.A.1.5.- | SDY_1305 or (SDY_0900 and SDY_1303) or SDY_1304 or SDY_4567 or (SDY_3217 and SDY_1301) | -
Proline-specific permease | H+ [extracellular space] + GABA [extracellular space] <-> H+ [cytosol] + GABA [cytosol] | several | - | SDY_2853 | -
Glucose-6-phosphate transport via phosphate antiport | 2 Phosphate [cytosol] + D-glucose-6-phosphate [extracellular space] <-> 2 Phosphate [extracellular space] + D-glucose-6-phosphate [cytosol] | several | - | SDY_4147 | -
cytochrome oxidase bo3 (ubiquinol-8: 2.5 protons) | 0.5 O2 [cytosol] + 2.5 H+ [cytosol] + Ubiquinol-8 [cytosol] -> H2O [cytosol] + 2.5 H+ [extracellular space] + Ubiquinone-8 [cytosol] | several | - | (SDY_0953 and SDY_0680 and SDY_0954 and SDY_0681) or SDY_0659 or (SDY_2374 and SDY_2375) | -
Transport of deoxyadenosine, extracellular | H+ [extracellular space] + Deoxyadenosine [extracellular space] <-> H+ [cytosol] + Deoxyadenosine [cytosol] | several | - | SDY_3108 | -
Hexadecanoate transport via proton symport | H+ [extracellular space] + Palmitate [extracellular space] <-> H+ [cytosol] + Palmitate [cytosol] | several | - | SDY_2545 | -
oligopeptide-transporting ATPase | H2O [cytosol] + ATP [cytosol] + ala-L-asp-L [extracellular space] -> ADP [cytosol] + Phosphate [cytosol] + H+ [cytosol] + ala-L-asp-L [cytosol] | several | 3.6.3.23, 3.A.1.5.- | SDY_1305 or (SDY_0900 and SDY_1303) or SDY_1304 or SDY_4567 or (SDY_3217 and SDY_1301) | -
Transport of deoxycytidine, extracellular | H+ [extracellular space] + Deoxycytidine [extracellular space] <-> H+ [cytosol] + Deoxycytidine [cytosol] | several | - | SDY_3108 | -
Branched chain amino acid:H+ symporter (Isoleucine) | H+ [extracellular space] + L-Isoleucine [extracellular space] <-> H+ [cytosol] + L-Isoleucine [cytosol] | several | - | SDY_0336 | -
Gly-Phe ABC transporters | H2O [cytosol] + ATP [cytosol] + Gly-Phe [extracellular space] -> ADP [cytosol] + Phosphate [cytosol] + H+ [cytosol] + Gly-Phe [cytosol] | several | 3.A.1.5.- | SDY_1305 or (SDY_0900 and SDY_1303) or SDY_1304 or SDY_4567 or (SDY_3217 and SDY_1301) | -
D-serine transport via proton symport | H+ [extracellular space] + D-Serine [extracellular space] <-> H+ [cytosol] + D-Serine [cytosol] | several | 2.A.3.1.- | SDY_4378 | -
SERt2 | L-Serine [extracellular space] + H+ [extracellular space] <-> L-Serine [cytosol] + H+ [cytosol] | several | 2.A.42.-.- | SDY_4378 or (SDY_4562 and SDY_3013 and SDY_3301) | -
ferrichrome transport via ABC system | H2O [cytosol] + ATP [cytosol] + Ferrichrome [extracellular space] -> ADP [cytosol] + Phosphate [cytosol] + H+ [cytosol] + Ferrichrome [cytosol] | several | - | SDY_0168 and SDY_0167 and SDY_0169 | -
Gly-Cys ABC transporters | H2O [cytosol] + ATP [cytosol] + Gly-Cys [extracellular space] -> ADP [cytosol] + Phosphate [cytosol] + H+ [cytosol] + Gly-Cys [cytosol] | several | 3.A.1.5.- | SDY_1305 or (SDY_0900 and SDY_1303) or SDY_1304 or SDY_4567 or (SDY_3217 and SDY_1301) | -
deoxyguanosine transport in via proton symport | H+ [extracellular space] + Deoxyguanosine [extracellular space] <-> H+ [cytosol] + Deoxyguanosine [cytosol] | several | - | SDY_3108 | -
Xanthine ion-coupled transport | H+ [extracellular space] + XAN [extracellular space] <-> H+ [cytosol] + XAN [cytosol] | several | 2.A.40.-.- | SDY_4086 | -
oligopeptide-transporting ATPase | H2O [cytosol] + ATP [cytosol] + Gly-Gln [extracellular space] -> ADP [cytosol] + Phosphate [cytosol] + H+ [cytosol] + Gly-Gln [cytosol] | several | 3.6.3.23, 3.A.1.5.- | SDY_1305 or (SDY_0900 and SDY_1303) or SDY_1304 or SDY_4567 or (SDY_3217 and SDY_1301) | -
deoxyinosine transport in via proton symport | H+ [extracellular space] + Deoxyinosine [extracellular space] <-> H+ [cytosol] + Deoxyinosine [cytosol] | several | - | SDY_3108 | -
iron (III) dicitrate transport via ABC system | H2O [cytosol] + ATP [cytosol] + 2 Citrate [extracellular space] + fe3 [extracellular space] -> ADP [cytosol] + Phosphate [cytosol] + H+ [cytosol] + 2 Citrate [cytosol] + fe3 [cytosol] | several | - | SDY_4294 or SDY_4293 | -
ATP phosphohydrolase (vitamin B12-importing) | H2O [cytosol] + ATP [cytosol] + Vitamin B12r [extracellular space] -> ADP [cytosol] + Phosphate [cytosol] + H+ [cytosol] + Vitamin B12r [cytosol] | several | 3.6.3.33 | SDY_1804 and SDY_1806 and SDY_0174 | -
D-alanine transport via proton symport | H+ [extracellular space] + D-Alanine [extracellular space] <-> H+ [cytosol] + D-Alanine [cytosol] | several | 2.A.3.1.- | SDY_4378 or SDY_4378 | -
monosaccharide-transporting ATPase | H2O [cytosol] + ATP [cytosol] + Thyminose [extracellular space] -> ADP [cytosol] + Phosphate [cytosol] + H+ [cytosol] + Thyminose [cytosol] | several | 3.6.3.17 | SDY_3997 and SDY_4130 and SDY_4128 | -
Arsenate transporter | Arsenate [cytosol] -> Arsenate [extracellular space] | several | - | SDY_3560 | -
Inorganic phosphate transporter | Phosphate [cytosol] + H+ [cytosol] -> Phosphate [extracellular space] + H+ [extracellular space] | several | 2.A.20.-.- | SDY_3086 and SDY_3569 | -
L-tryptophan transport in via proton symport | L-Tryptophan [extracellular space] + H+ [extracellular space] <-> L-Tryptophan [cytosol] + H+ [cytosol] | several | 2.A.3.1.- | SDY_3340 or SDY_0142 or SDY_4204 | -
Gly-Try ABC transporters | H2O [cytosol] + ATP [cytosol] + Gly-Tyr [extracellular space] -> ADP [cytosol] + Phosphate [cytosol] + H+ [cytosol] + Gly-Tyr [cytosol] | several | 3.A.1.5.- | SDY_1305 or (SDY_0900 and SDY_1303) or SDY_1304 or SDY_4567 or (SDY_1301 and SDY_3217) | -
Proton sodium antiport | H+ [cytosol] + Na+ [extracellular space] <-> H+ [extracellular space] + Na+ [cytosol] | several | - | SDY_0018 | -
Glycine betaine transport via proton symport, reversible | H+ [extracellular space] + BET [extracellular space] <-> H+ [cytosol] + BET [cytosol] | several | 2.A.1.6.- | SDY_1702 | -
Tetradecanoate transport via proton symport | H+ [extracellular space] + Myristic acid [extracellular space] <-> H+ [cytosol] + Myristic acid [cytosol] | several | - | SDY_2545 | -
cobalt transport in/out via permease (no H+) | Co2+ [cytosol] <-> Co2+ [extracellular space] | several | - | SDY_3929 | -
Guanosine ion-coupled transport | H+ [extracellular space] + Guanosine [extracellular space] <-> H+ [cytosol] + Guanosine [cytosol] | several | - | SDY_3108 | -
L-methionine S-oxide transport via ABC system | H2O [cytosol] + ATP [cytosol] + L-Methionine S-oxide [extracellular space] -> ADP [cytosol] + Phosphate [cytosol] + H+ [cytosol] + L-Methionine S-oxide [cytosol] | several | - | SDY_4499 and SDY_0216 and SDY_0217 | -
Transport of a-ketoglutarate, extracellular | 2-Oxoglutarate [extracellular space] + H+ [extracellular space] <-> 2-Oxoglutarate [cytosol] + H+ [cytosol] | several | 2.A.1.6.- | SDY_2830 | -
oligopeptide-transporting ATPase | H2O [cytosol] + ATP [cytosol] + Ala-Leu [extracellular space] -> ADP [cytosol] + Phosphate [cytosol] + H+ [cytosol] + Ala-Leu [cytosol] | several | 3.6.3.23, 3.A.1.5.- | SDY_1305 or (SDY_0900 and SDY_1303) or SDY_1304 or SDY_4567 or (SDY_3217 and SDY_1301) | -
cysteate transport via ABC system | H2O [cytosol] + ATP [cytosol] + L-Cysteate [extracellular space] -> ADP [cytosol] + Phosphate [cytosol] + H+ [cytosol] + L-Cysteate [cytosol] | several | - | SDY_2323 and SDY_2320 | -
oligopeptide-transporting ATPase | H2O [cytosol] + ATP [cytosol] + gly-asp-L [extracellular space] -> ADP [cytosol] + Phosphate [cytosol] + H+ [cytosol] + gly-asp-L [cytosol] | several | 3.6.3.23 | SDY_1305 or (SDY_0900 and SDY_1303) or SDY_1304 or SDY_4567 or (SDY_1301 and SDY_3217) | -
Fe(III)dicitrate-ABC transport | H2O [cytosol] + ATP [cytosol] + Fe(III)dicitrate [extracellular space] -> ADP [cytosol] + Phosphate [cytosol] + H+ [cytosol] + Fe(III)dicitrate [cytosol] | several | 3.6.3.34, 7.2.2.r | SDY_4294 | -
MOPS transport via ABC system | H2O [cytosol] + ATP [cytosol] + MOPS [extracellular space] -> ADP [cytosol] + Phosphate [cytosol] + H+ [cytosol] + MOPS [cytosol] | several | - | SDY_2323 and SDY_2320 | -
Hypoxanthine ion-coupled transport | H+ [extracellular space] + HYXN [extracellular space] <-> H+ [cytosol] + HYXN [cytosol] | several | - | SDY_4199 | -
Dipeptide transport via ABC system (gly-pro-L) | H2O [cytosol] + ATP [cytosol] + gly-pro-L [extracellular space] -> ADP [cytosol] + Phosphate [cytosol] + H+ [cytosol] + gly-pro-L [cytosol] | several | 3.A.1.5.- | SDY_1305 or (SDY_0900 and SDY_1303) or SDY_1304 or SDY_4567 or (SDY_1301 and SDY_3217) | -
D-ribose transport out via ABC system | H2O [cytosol] + ATP [cytosol] + D-Ribose [cytosol] -> ADP [cytosol] + Phosphate [cytosol] + H+ [cytosol] + D-Ribose [extracellular space] | several | 3.A.1.2.- | SDY_3997 and SDY_4130 and SDY_4128 | -
Gly-Leu ABC transporters | H2O [cytosol] + ATP [cytosol] + Gly-Leu [extracellular space] -> ADP [cytosol] + Phosphate [cytosol] + H+ [cytosol] + Gly-Leu [cytosol] | several | 3.A.1.5.- | SDY_1305 or (SDY_0900 and SDY_1303) or SDY_1304 or SDY_4567 or (SDY_1301 and SDY_3217) | -
TYRt6 | H+ [extracellular space] + L-Tyrosine [extracellular space] <-> H+ [cytosol] + L-Tyrosine [cytosol] | several | 2.A.3.1.- | SDY_0142 or SDY_1111 | -
ABC-type manganese permease complex | H2O [cytosol] + ATP [cytosol] + Mn2+ [extracellular space] -> ADP [cytosol] + Phosphate [cytosol] + Mn2+ [cytosol] + H+ [cytosol] | several | 3.6.3.35, 3.A.1.15.-, 7.2.2.c | SDY_1456 and SDY_1455 and SDY_1457 and SDY_1454 | -
O2 transport via diffusion | O2 [extracellular space] <-> O2 [cytosol] | several | - | - | -
Vitamin ABC transport | H2O [cytosol] + ATP [cytosol] + Vitamin B12 [extracellular space] -> ADP [cytosol] + Phosphate [cytosol] + H+ [cytosol] + Vitamin B12 [cytosol] | several | - | SDY_1804 and SDY_1806 and SDY_0174 | -
choline transport via proton symport | H+ [extracellular space] + Choline [extracellular space] <-> H+ [cytosol] + Choline [cytosol] | several | - | SDY_1702 | -
Dipeptide transport via ABC system (gly-glu) | H2O [cytosol] + ATP [cytosol] + gly-glu-L [extracellular space] -> ADP [cytosol] + Phosphate [cytosol] + H+ [cytosol] + gly-glu-L [cytosol] | several | - | SDY_1305 or (SDY_0900 and SDY_1303) or SDY_1304 or SDY_4567 or (SDY_1301 and SDY_3217) | -
L-valine transport in via proton symport | H+ [extracellular space] + L-Valine [extracellular space] <-> H+ [cytosol] + L-Valine [cytosol] | several | - | SDY_0336 | -
oligopeptide-transporting ATPase | H2O [cytosol] + ATP [cytosol] + Ala-Gln [extracellular space] -> ADP [cytosol] + Phosphate [cytosol] + H+ [cytosol] + Ala-Gln [cytosol] | several | 3.6.3.23, 3.A.1.5.- | SDY_1305 or (SDY_0900 and SDY_1303) or SDY_1304 or SDY_4567 or (SDY_1301 and SDY_3217) | -
Uracil permease | H+ [extracellular space] + Uracil [extracellular space] <-> H+ [cytosol] + Uracil [cytosol] | several | 2.A.40.-.- | SDY_0981 and SDY_2686 | -
Dipeptide transport via ABC system (met-ala) | H2O [cytosol] + ATP [cytosol] + met-L-ala-L [extracellular space] -> ADP [cytosol] + Phosphate [cytosol] + H+ [cytosol] + met-L-ala-L [cytosol] | several | 3.A.1.5.- | SDY_1305 or (SDY_0900 and SDY_1303) or SDY_1304 or SDY_4567 or (SDY_1301 and SDY_3217) | -
Dipeptide transport via ABC system (gly-asn) | H2O [cytosol] + ATP [cytosol] + gly-asn-L [extracellular space] -> ADP [cytosol] + Phosphate [cytosol] + H+ [cytosol] + gly-asn-L [cytosol] | several | 3.A.1.5.- | SDY_1305 or (SDY_0900 and SDY_1303) or SDY_1304 or SDY_4567 or (SDY_3217 and SDY_1301) | -
Octadecanoate transport via proton symport | H+ [extracellular space] + ocdca [extracellular space] <-> H+ [cytosol] + ocdca [cytosol] | several | - | SDY_2545 | -
oligopeptide-transporting ATPase | H2O [cytosol] + ATP [cytosol] + Ala-His [extracellular space] -> ADP [cytosol] + Phosphate [cytosol] + H+ [cytosol] + Ala-His [cytosol] | several | 3.6.3.23, 3.A.1.5.- | SDY_1305 or (SDY_0900 and SDY_1303) or SDY_1304 or SDY_4567 or (SDY_1301 and SDY_3217) | -
PHEt6 | L-Phenylalanine [extracellular space] + H+ [extracellular space] <-> L-Phenylalanine [cytosol] + H+ [cytosol] | several | 2.A.3.1.- | SDY_0142 and SDY_0489 | -
CO2 transporter via diffusion | CO2 [extracellular space] <-> CO2 [cytosol] | several | - | - | -
chlorideion transport out via diffusion | Cl- [extracellular space] -> Cl- [cytosol] | several | - | - | -
transport of 4-hydroxybenzyl alcohol [extraorganism-cytosol](passive) | 4-Hydroxy-benzylalcohol [cytosol] -> 4-Hydroxy-benzylalcohol [extracellular space] | several | - | - | -
Copper transport via ABC system | H2O [cytosol] + ATP [cytosol] + Cu2+ [extracellular space] -> ADP [cytosol] + Phosphate [cytosol] + Cu2+ [cytosol] + H+ [cytosol] | several | - | SDY_3620 and SDY_0434 | -
Copper-transporting ATPase | H2O [cytosol] + ATP [cytosol] + Cu2+ [cytosol] -> ADP [cytosol] + Phosphate [cytosol] + Cu2+ [extracellular space] + H+ [cytosol] | several | 3.6.3.-, 3.6.3.4, 3.A.3.-.- | SDY_3620 and SDY_0434 | -
Mg2+-importing ATPase | H2O [cytosol] + ATP [cytosol] + Mg [extracellular space] -> ADP [cytosol] + Phosphate [cytosol] + H+ [cytosol] + Mg [cytosol] | several | 3.6.3.2, 7.2.2.m | - | -
magnesium transport in/out via permease (no H+) | Mg [cytosol] <-> Mg [extracellular space] | several | 1.A.35.-.- | SDY_3929 | -
EX_pro_L_e | L-Proline [cytosol] <-> L-Proline [extracellular space] | several | - | SDY_4102 | -
L-proline transport in via proton symport | H+ [extracellular space] + L-Proline [extracellular space] <-> H+ [cytosol] + L-Proline [cytosol] | several | - | SDY_4102 | -

Subsystem: Transport